851.301 (emmamglass/Bacterial_Pathogens_GENRE_Database): One carbon pool by folate
Organism: Fusobacterium nucleatum
16 reactions and 12 genes.
The model file names no subsystems; reactions are grouped by the subsystem or pathway that their identifiers have in BiGG, VMH, KEGG or MetaCyc, so a group may be only a fragment of its pathway.
The model names genes by KEGG entries, such as acf:AciM339_1462. These are probably homologs, not this organism's own genes.

- L-Glutamate + 5-Formyltetrahydrofolate -> N-Formyl-L-glutamate + H+ + Tetrahydrofolate in the cytosol. 5-Formyltetrahydrofolate:L-glutamate N-formiminotransferase (EC 2.1.2.5), encoded by acf:AciM339_1462 or fpei:C4N17_03035.
- 10-Formyltetrahydrofolate + L-Methionyl-tRNA <-> N-Formylmethionyl-tRNA + H+ + Tetrahydrofolate in the cytosol. 10-Formyltetrahydrofolate:L-methionyl-tRNA N-formyltransferase (EC 2.1.2.9), encoded by tmr:Tmar_0918 or fhw:RN87_04260 or srb:P148_SR1C001G0826.
- Folate + 2 NADPH + 2 H+ <-> 2 NADP + Tetrahydrofolate in the cytosol. 5,6,7,8-Tetrahydrofolate:Nadp+ Oxidoreductase (EC 1.5.1.3), encoded by fhw:RN87_10960.
- NADP + Tetrahydrofolate <-> NADPH + H+ + Dihydrofolate in the cytosol. 5,6,7,8-tetrahydrofolate:NADP+ oxidoreductase (EC 1.5.1.3), encoded by fhw:RN87_10960.
- NAD + Dihydrofolate <-> NADH + H+ + Folate in the cytosol. Dihydrofolate:NAD+ oxidoreductase (EC 1.5.1.3), encoded by fhw:RN87_10960.
- 2 NAD + Tetrahydrofolate <-> 2 NADH + 2 H+ + Folate in the cytosol. 5,6,7,8-Tetrahydrofolate:NAD+ oxidoreductase (EC 1.5.1.3), encoded by fhw:RN87_10960.
- NADP + Dihydrofolate <-> NADPH + H+ + Folate in the cytosol. Dihydrofolate:NADP+ oxidoreductase (EC 1.5.1.3), encoded by fhw:RN87_10960.
- NADH + H+ + Dihydrofolate <-> NAD + Tetrahydrofolate in the cytosol. 5,6,7,8-Tetrahydrofolate:NAD+ oxidoreductase (EC 1.5.1.3), encoded by fhw:RN87_10960.
- ATP + Formate + Tetrahydrofolate <-> ADP + Phosphate + 10-Formyltetrahydrofolate in the cytosol. Formate--Tetrahydrofolate Ligase (EC 6.3.4.3), encoded by fhw:RN87_01830.
- H+ + 10-Formyltetrahydrofolate <-> H2O + 5-10-Methenyltetrahydrofolate in the cytosol. Methenyltetrahydrofolate Cyclohydrolase (EC 3.5.4.9), encoded by fne:FSDG_01731.
- 5-Formiminotetrahydrofolate + 2 H+ <-> 5-10-Methenyltetrahydrofolate + NH3 in the cytosol. 5-Formiminotetrahydrofolate ammonia-lyase (cyclizing) (EC 4.3.1.4), encoded by acf:AciM339_1462.
- NADPH + 5-10-Methenyltetrahydrofolate <-> NADP + 5-10-Methylenetetrahydrofolate in the cytosol. Methylenetetrahydrofolate Dehydrogenase (Nadp+) (EC 1.5.1.5), encoded by fne:FSDG_01731.
- 5-10-Methylenetetrahydrofolate + NADH + H+ <-> NAD + 5-Methyltetrahydrofolate in the cytosol. 5-Methyltetrahydrofolate:Nad+ Oxidoreductase (EC 1.5.1.20), encoded by bbar:RHAL1_02630 or fpei:C4N17_03460.
- NADPH + H+ + 5-10-Methylenetetrahydrofolate <-> NADP + 5-Methyltetrahydrofolate in the cytosol. 5,10-methylenetetrahydrofolate reductase (FADH)-(NADP) (EC 1.5.1.20), encoded by bbar:RHAL1_02630 or fpei:C4N17_03460.
- 2 H+ + Tetrahydrofolate + N-Formyl-GAR <-> H2O + 5-10-Methenyltetrahydrofolate + GAR in the cytosol. N2-Formyl-N1-(5-phospho-D-ribosyl)glycinamide formyltransferase (EC 2.1.2.2), encoded by fpei:C4N17_03770.
- ATP + 5-Formyltetrahydrofolate -> ADP + Phosphate + 5-10-Methenyltetrahydrofolate in the cytosol. 5-Formyltetrahydrofolate Cyclo-Ligase (EC 6.3.3.2), encoded by fnc:HMPREF0946_00367.